One subsystem of GCA_029023865.1 (dienerlab/2026_strain_course), a genome-scale metabolic model of an organism or community that the file does not name: 20 reactions and 2 genes.

- CoA + 3-Oxoadipyl-CoA → Acetyl-CoA + Succinyl-CoA in the cytosol. Succinyl-CoA:acetyl-CoA C-acyltransferase (EC 2.3.1.16, 2.3.1.9), encoded by CP118969_1_609 or CP118969_1_855.
- 2 Acetyl-CoA ⇌ CoA + Acetoacetyl-CoA in the cytosol. Acetyl-CoA:acetyl-CoA C-acetyltransferase (EC 2.3.1.16, 2.3.1.9), encoded by CP118969_1_609 or CP118969_1_855.
- Acetyl-CoA + Propionyl-CoA ⇌ CoA + 2-Methylacetoacetyl-CoA in the cytosol. acetyl-CoA:propanoyl-CoA 2-C-acetyltransferase (EC 2.3.1.16, 2.3.1.9), encoded by CP118969_1_609 or CP118969_1_855.
- Acetyl-CoA + Butyryl-CoA ⇌ CoA + 3-Oxohexanoyl-CoA in the cytosol. butanoyl-CoA:acetyl-CoA C-butanoyltransferase (EC 2.3.1.16, 2.3.1.9), encoded by CP118969_1_609 or CP118969_1_855.
- Acetyl-CoA + Octanoyl-CoA ⇌ CoA + 3-Oxodecanoyl-CoA in the cytosol. Octanoyl-CoA:acetyl-CoA C-acyltransferase (EC 2.3.1.16, 2.3.1.9), encoded by CP118969_1_609 or CP118969_1_855.
- Acetyl-CoA + Myristoyl-CoA ⇌ CoA + 3-Oxopalmitoyl-CoA in the cytosol. myristoyl-CoA:acetylCoA C-myristoyltransferase (EC 2.3.1.16, 2.3.1.9), encoded by CP118969_1_609 or CP118969_1_855.
- Acetyl-CoA + Decanoyl-CoA ⇌ CoA + 3-Oxododecanoyl-CoA in the cytosol. Decanoyl-CoA:acetyl-CoA C-acyltransferase (EC 2.3.1.16, 2.3.1.9), encoded by CP118969_1_609 or CP118969_1_855.
- Acetyl-CoA + Hexanoyl-CoA ⇌ CoA + 3-Oxooctanoyl-CoA in the cytosol. Hexanoyl-CoA:acetyl-CoA C-acyltransferase (EC 2.3.1.16, 2.3.1.9), encoded by CP118969_1_609 or CP118969_1_855.
- CoA + Benzoyl acetyl-CoA ⇌ H+ + Acetyl-CoA + Benzoyl-CoA in the cytosol. rxn03796 (EC 2.3.1.16, 2.3.1.9), encoded by CP118969_1_609 or CP118969_1_855.
- Acetyl-CoA + Acyl-CoA ⇌ CoA + 3-Oxoacyl-CoA in the cytosol. Acyl-CoA:acetyl-CoA C-acyltransferase (EC 2.3.1.16, 2.3.1.9), encoded by CP118969_1_609 or CP118969_1_855.
- Acetyl-CoA + Lauroyl-CoA ⇌ CoA + 3-Oxotetradecanoyl-CoA in the cytosol. Lauroyl-CoA:acetyl-CoA C-acyltransferase (EC 2.3.1.16, 2.3.1.9), encoded by CP118969_1_609 or CP118969_1_855.
- Acetyl-CoA + OPC6-CoA ⇌ CoA + 3-Oxo-OPC8-CoA in the cytosol. rxn07681 (EC 2.3.1.16, 2.3.1.9), encoded by CP118969_1_609 or CP118969_1_855.
- Acetyl-CoA + OPC4-CoA ⇌ CoA + 3-Oxo-OPC6-CoA in the cytosol. rxn07685 (EC 2.3.1.16, 2.3.1.9), encoded by CP118969_1_609 or CP118969_1_855.
- Acetyl-CoA + (+)-7-Isojasmonic acid CoA ⇌ CoA + 3-Oxo-OPC4-CoA in the cytosol. rxn07689 (EC 2.3.1.16, 2.3.1.9), encoded by CP118969_1_609 or CP118969_1_855.
- Acetyl-CoA + (4Z,7Z,10Z,13Z,16Z,19Z)-Docosahexaenoyl-CoA ⇌ CoA + (6Z,9Z,12Z,15Z,18Z,21Z)-3-Oxotetracosahexa-6,9,12,15,18,21-enoyl-CoA in the cytosol. rxn07727 (EC 2.3.1.16, 2.3.1.9), encoded by CP118969_1_609 or CP118969_1_855.
- Acetyl-CoA + (4Z,7Z,10Z,13Z,16Z)-Docosapentaenoyl-CoA ⇌ CoA + (6Z,9Z,12Z,15Z,18Z)-3-Oxotetracosapenta-6,9,12,15,18-enoyl-CoA in the cytosol. rxn07743 (EC 2.3.1.16, 2.3.1.9), encoded by CP118969_1_609 or CP118969_1_855.
- CoA + 7-Methyl-3-oxo-6-octenoyl-CoA ⇌ Acetyl-CoA + 5-Methylhex-4-enoyl-CoA in the cytosol. 7-methyl-3-oxo-6-octenoyl-CoA:acetyl-CoA C-acyltransferase (EC 2.3.1.16, 2.3.1.9), encoded by CP118969_1_609 or CP118969_1_855.
- CoA + 5-Methyl-3-oxo-4-hexenoyl-CoA ⇌ H+ + Acetyl-CoA + Dimethylacryloyl-CoA in the cytosol. 3-methylcrotonyl-CoA:acetyl-CoA C-acyltransferase (EC 2.3.1.16, 2.3.1.9), encoded by CP118969_1_609 or CP118969_1_855.
- CoA + 3alpha,7alpha-Dihydroxy-5beta-24-oxocholestanoyl-CoA → Propionyl-CoA + Chenodeoxyglycocholoyl-CoA in the cytosol. acetyl-CoA C-acyltransferase, putative / 3-ketoacyl-CoA thiolase, putative (EC 2.3.1.16, 2.3.1.9), encoded by CP118969_1_609 or CP118969_1_855.
- CoA + 3-Oxostearoyl-CoA → H+ + Acetyl-CoA + Palmitoyl-CoA in the cytosol. 3-ketoacyl-CoA thiolase (EC 2.3.1.16, 2.3.1.9), encoded by CP118969_1_609 or CP118969_1_855.

Subsystem: L-glutamate degradation V (via hydroxyglutarate)